AGORA2 Cronobacter sakazakii 680: Urea cycle
Organism: Cronobacter sakazakii 680
7 reactions and 15 genes.

1. N-acetylglutamate synthase (ACGS), EC 2.3.1.1
   Acetyl-CoA + L-glutamate -> N-acetyl-L-glutamate(2-) + CoA + H+  (cytosol)
   Genes: BN126_RS09545

2. Acetylornithine deacetylase, reversible (ACODAr), EC 3.5.1.14, 3.5.1.16
   N(2)-acetyl-L-ornithine + H2O <-> Acetate + Ornithine  (cytosol)
   Genes: (CsakCS931_RS06305 or argE or BN126_RS11495) or WP_007900076.1

3. Glycine Amidinotransferase, Cytosolic (GLYAMDTRc), EC 2.1.4.1
   L-arginine + Glycine <-> guanidinoacetic acid + Ornithine  (cytosol)
   Genes: tal or BN126_RS01445 or BN126_RS10340 or tal or BN126_RS18005

4. Ornithine Decarboxylase (ORNDC), EC 4.1.1.17
   H+ + Ornithine -> CO2 + Putrescine  (cytosol)
   Genes: BN126_RS09655 or lysA

5. Spermidine Synthase (SPMS), EC 2.5.1.16
   S-Adenosylmethioninamine + Putrescine -> 5-Methylthioadenosine + H+ + Spermidine  (cytosol)
   Genes: BN126_RS19450 or WP_032975922.1

6. N-acetyl-g-glutamyl-phosphate reductase (AGPR), EC 1.2.1.38
   2-acetamido-5-oxopentanoate + NADP+ + phosphate <-> N-acetyl-L-gamma-glutamyl phosphate(3-) + H+ + NADPH  (cytosol)
   Genes: BN126_RS11490 or argC

7. L-Glutamate 5-Semialdehyde Dehydratase (Spontaneous) (G5SADs)
   L-Glutamate 5-semialdehyde -> 1-Pyrroline-5-carboxylate + H2O + H+  (cytosol)

Genes: BN126_RS09545, CsakCS931_RS06305, argE, BN126_RS11495, WP_007900076.1, BN126_RS11490, argC, tal, BN126_RS01445, BN126_RS10340, BN126_RS18005, BN126_RS09655, lysA, BN126_RS19450, WP_032975922.1